Drug metabolism in Bacteroides fragilis HMW 610
Subsystem of AGORA2 Bacteroides fragilis HMW 610, a genome-scale metabolic model of Bacteroides fragilis HMW 610, version 2.01. It holds 183 reactions and 3 genes.

1. 1-hydroxy S-ibuprofen beta-glucuronidase  extracellular, periplasmatic
   1-hydroxy S-ibuprofen-glucuronide + Water -> 1-hydroxy S-ibuprofen + D-glucuronate + proton  (periplasm)

2. 1-OH-midazolam-glucuronide beta-glucuronidase  extracellular, periplasmatic
   1-OH-midazolam-glucuronide + Water -> 1-OH-midazolam + D-glucuronate  (periplasm)

3. 2-hydroxy-atorvastatin-acyl-glucuronide beta-glucuronidase  extracellular, periplasmatic
   2-hydroxy-atorvastatin-acyl-glucuronide + Water -> 2-hydroxy-atorvastatin-acid / ortho-hydroxy-atorvastatin acid + D-glucuronate + proton  (periplasm)

4. 2-hydroxy-atorvastatin-lactone-glucuronide beta-glucuronidase  extracellular, periplasmatic
   2-hydroxy-atorvastatin-lactone-glucuronide + Water -> 2-hydroxy-atorvastatin-lactone / ortho-hydroxy-atorvastatin lactone + D-glucuronate  (periplasm)

5. 2-hydroxy-S-ibuprofen beta-glucuronidase  extracellular, periplasmatic
   2-hydroxy S-ibuprofen-glucuronide + Water -> 2-hydroxy-S-ibuprofen + D-glucuronate + proton  (periplasm)

6. 2-Hydroxy Carbamazepine Glucuronide beta-glucuronidase  extracellular, periplasmatic
   2-Hydroxy Carbamazepine Glucuronide + Water -> 2-Hydroxycarbamazepine + D-glucuronate  (periplasm)

7. 2-Hydroxymetronidazole Glucuronide beta-glucuronidase  extracellular, periplasmatic
   2-Hydroxymetronidazole Glucuronide + Water -> 2-Hydroxymetronidazole + D-glucuronate  (periplasm)

8. 3-hydroxy S-ibuprofen beta-glucuronidase  extracellular, periplasmatic
   3-hydroxy S-ibuprofen-glucuronide + Water -> 3-hydroxy S-ibuprofen + D-glucuronate + proton  (periplasm)

9. 3-Hydroxy Carbamazepine Glucuronide beta-glucuronidase  extracellular, periplasmatic
   3-Hydroxy Carbamazepine Glucuronide + Water -> 3-Hydroxycarbamazepine + D-glucuronate  (periplasm)

10. 3-Hydroxydesloratadine Glucuronide beta-glucuronidase  extracellular, periplasmatic
   3-Hydroxydesloratadine Glucuronide + Water -> 3-Hydroxydesloratadine + D-glucuronate  (periplasm)

11. 3-Hydroxy N-Desethylamiodarone Glucuronide (3-Hydroxy_MDEA_Glc) (M15) beta-glucuronidase  extracellular, periplasmatic
   3-Hydroxy N-Desethylamiodarone Glucuronide (3-Hydroxy_MDEA_Glc) (M15) + Water -> 3-Hydroxy N-Desethylamiodarone (3-Hydroxy_MDEA) (M8) + D-glucuronate  (periplasm)

12. 3-Hydroxymorphinan O-Glucuronide beta-glucuronidase  extracellular, periplasmatic
   3-Hydroxymorphinan O-Glucuronide + Water -> 3-Hydroxymorphinan + D-glucuronate  (periplasm)

13. 4-Dehydroxytempol 1-O-Glucuronide beta-glucuronidase  extracellular, periplasmatic
   4-Dehydroxytempol 1-O-Glucuronide + Water -> 4-Dehydroxytempol + D-glucuronate + proton  (periplasm)

14. 4-OH-midazolam-glucuronide beta-glucuronidase  extracellular, periplasmatic
   4-OH-midazolam-glucuronide + Water -> 4-OH-midazolam + D-glucuronate  (periplasm)

15. 4-Hydroxydiclofenac Glucuronide beta-glucuronidase  extracellular, periplasmatic
   4-Hydroxydiclofenac Glucuronide + Water -> 4-Hydroxydiclofenac + D-glucuronate + proton  (periplasm)

16. 4-Hydroxybenzyl Ketoprofen Glucuronide beta-glucuronidase  extracellular, periplasmatic
   4-Hydroxybenzyl Ketoprofen Glucuronide + Water -> 4-Hydroxybenzyl Ketoprofen + D-glucuronate + proton  (periplasm)

17. 4-Hydroxy Levamisole Glucuronide beta-glucuronidase  extracellular, periplasmatic
   4-Hydroxy Levamisole Glucuronide + Water -> 4-Hydroxy Levamisole (M1) + D-glucuronate  (periplasm)

18. 4-Hydroxymethamphetamine Glucuronide beta-glucuronidase  extracellular, periplasmatic
   4-Hydroxymethamphetamine Glucuronide + Water -> 4-Hydroxymethamphetamine + D-glucuronate + proton  (periplasm)

19. 4-Hydroxypropranolol Glucuronide beta-glucuronidase  extracellular, periplasmatic
   4-Hydroxypropranolol Glucuronide + Water -> 4-Hydroxypropanolol + D-glucuronate  (periplasm)

20. 4-Hydroxy Triazolam Glucuronide beta-glucuronidase  extracellular, periplasmatic
   4-Hydroxy Triazolam Glucuronide + Water -> 4-Hydroxytriazolam + D-glucuronate  (periplasm)

21. 4-Hydroxyvoriconazole Glucuronide beta-glucuronidase  extracellular, periplasmatic
   4-Hydroxyvoriconazole Glucuronide + Water -> 4-Hydroxyvoriconazole + D-glucuronate + proton  (periplasm)

22. 5-hydroxy-fluvastatin-glucuronide beta-glucuronidase  extracellular, periplasmatic
   5-hydroxy-fluvastatin-glucuronide + Water -> 5-hydroxy-fluvastatin + D-glucuronate  (periplasm)

23. 5-Hydroxy-Sulfapyridine-O-Glucuronide beta-glucuronidase  extracellular, periplasmatic
   5-Hydroxy-Sulfapyridine-O-Glucuronide + Water -> 5-Hydroxy-Sulfapyridine + D-glucuronate + proton  (periplasm)

24. 6-beta-OH-gliclazide-glucuronide beta-glucuronidase  extracellular, periplasmatic
   6-beta-OH-gliclazide-glucuronide + Water -> 6-beta-OH-gliclazide + D-glucuronate  (periplasm)

25. 6-hydroxy-fluvastatin-glucuronide beta-glucuronidase  extracellular, periplasmatic
   6-hydroxy-fluvastatin-glucuronide + Water -> 6-hydroxy-fluvastatin + D-glucuronate  (periplasm)

26. 7-beta-OH-gliclazide beta-glucuronidase  extracellular, periplasmatic
   7-beta-OH-gliclazide-glucuronide + Water -> 7-beta-OH-gliclazide + D-glucuronate  (periplasm)

27. 7-hydroxy-Efavirenz Glucuronide beta-glucuronidase  extracellular, periplasmatic
   7-hydroxy-Efavirenz Glucuronide + Water -> 7-hydroxy-Efavirenz + D-glucuronate + proton  (periplasm)

28. 8 14-Dihydroxyefavirenz Glucuronide beta-glucuronidase  extracellular, periplasmatic
   8,14-Dihydroxyefavirenz Glucuronide + Water -> 8,14-Dihydroxyefavirenz + D-glucuronate + proton  (periplasm)

29. 8-hydroxy-Efavirenz Glucuronide beta-glucuronidase  extracellular, periplasmatic
   8-hydroxy-Efavirenz Glucuronide + Water -> 8-hydroxy-Efavirenz + D-glucuronate + proton  (periplasm)

30. Acetaminophen glucuronide beta-glucuronidase  extracellular, periplasmatic
   Acetaminophen glucuronide + Water -> acetaminophen/ paracetamol + D-glucuronate  (periplasm)

31. Acetaminophen Glucuronide beta-glucuronidase  extracellular, periplasmatic
   Acetaminophen Glucuronide + Water -> acetaminophen/ paracetamol + D-glucuronate  (periplasm)

32. Acetyl 4-Aminobenzoylglycine Glucuronide beta-glucuronidase  extracellular, periplasmatic
   Acetyl 4-Aminobenzoylglycine Glucuronide + Water -> Acetyl 4-Aminobenzoylglycine + D-glucuronate  (periplasm)

33. Glycerone Phosphate Phosphohydrolase (Fostamatinib), periplasmatic
   O2 [periplasm] + R788 (Fostamatinib) [periplasm] -> Carbon dioxide [periplasm] + proton [cytosol] + hydrogenphosphate [cytosol] + R406 [periplasm]

34. 4-Hydroxyalprazolam Glucuronide beta-glucuronidase  extracellular, periplasmatic
   4-Hydroxyalprazolam Glucuronide + Water -> 4-Hydroxyalprazolam + D-glucuronate  (periplasm)

35. Alpha-Hydroxyalprazolam Glucuronide beta-glucuronidase  extracellular, periplasmatic
   Alpha-Hydroxyalprazolam Glucuronide + Water -> Alpha-Hydroxyalprazolam + D-glucuronate  (periplasm)

36. Desmethylalfentanil Glucuronide (AM14 Glucuronide) beta-glucuronidase  extracellular, periplasmatic
   Desmethylalfentanil Glucuronide (AM14 Glucuronide) + Water -> Desmethylalfentanil (AM14) + D-glucuronate + proton  (periplasm)

37. AM1c-glucuronide (cyclosporine) beta-glucuronidase  extracellular, periplasmatic
   AM1c-glucuronide (cyclosporine) + Water -> AM1c (cyclosporine) + D-glucuronate  (periplasm)

38. N-(4-Hydroxyphenyl)Propanamide Glucuronide (AM5 Glucuronide) beta-glucuronidase  extracellular, periplasmatic
   N-(4-Hydroxyphenyl)Propanamide Glucuronide (AM5 Glucuronide) + Water -> N-(4-Hydroxyphenyl)Propanamide (AM5) + D-glucuronate + proton  (periplasm)

39. Desmethylnoralfentanil Glucuronide (AM6 Glucuronide) beta-glucuronidase  extracellular, periplasmatic
   Desmethylnoralfentanil Glucuronide (AM6 Glucuronide) + Water -> Desmethylnoralfentanil (AM6) + D-glucuronate + proton  (periplasm)

40. Carboxylamiodarone Glucuronide (M19) beta-glucuronidase  extracellular, periplasmatic
   Carboxylamiodarone Glucuronide (M19) + Water -> Carboxylamiodarone (M12) + D-glucuronate + proton  (periplasm)

41. Amiodarone Glucuronide (M16) beta-glucuronidase  extracellular, periplasmatic
   Amiodarone Glucuronide (M16) + Water -> Amiodarone + D-glucuronate + proton  (periplasm)

42. Amantadine M6 Glucuronide beta-glucuronidase  extracellular, periplasmatic
   Amantadine M6 Glucuronide + Water -> Oxidation Product Of M3 M6 + D-glucuronate  (periplasm)

43. 4-Aminobenzoylglycine Glucuronide beta-glucuronidase  extracellular, periplasmatic
   4-Aminobenzoylglycine Glucuronide + Water -> 4-Aminobenzoylglycine + D-glucuronate  (periplasm)

44. atorvastatin-acyl-glucuronide / G2 beta-glucuronidase  extracellular, periplasmatic
   atorvastatin-acyl-glucuronide / G2 -> atorvastatin-lactone + D-glucuronate  (periplasm)

45. atorvastatin-ether-glucuronide -G1 beta-glucuronidase  extracellular, periplasmatic
   atorvastatin-ether-glucuronide -G1 + 2 Water -> atorvastatin-acid + 2 D-glucuronate  (periplasm)

46. atorvastatin-lactone-ether-glucuronide / G3 beta-glucuronidase  extracellular, periplasmatic
   atorvastatin-lactone-ether-glucuronide / G3 + Water -> atorvastatin-lactone + D-glucuronate  (periplasm)

47. Bis-(P-Hydroxy-Phenyl)-Pyridyl-2-Methane Glucuronide beta-glucuronidase  extracellular, periplasmatic
   Bis-(P-Hydroxy-Phenyl)-Pyridyl-2-Methane Glucuronide + Water -> (Bis-(P-Hydroxyphenyl)-Pyridyl-2-Methane + D-glucuronate + proton  (periplasm)

48. BILR M10 beta-glucuronidase  extracellular, periplasmatic
   BILR M10 + Water -> BILR 355 + D-glucuronate + proton  (periplasm)

49. BILR M12 beta-glucuronidase  extracellular, periplasmatic
   BILR M12 + Water -> BILR M7 + D-glucuronate + proton  (periplasm)

50. BILR M15 beta-glucuronidase  extracellular, periplasmatic
   BILR M15 + Water -> BILR M14 + D-glucuronate + proton  (periplasm)

51. BILR M16 beta-glucuronidase  extracellular, periplasmatic
   BILR M16 + Water -> BILR 355 + D-glucuronate + proton  (periplasm)

52. Bosentan Glucuronide beta-glucuronidase  extracellular, periplasmatic
   Bosentan Glucuronide + Water -> Bosentan + D-glucuronate + proton  (periplasm)

53. Benzoic acid glucuronide beta-glucuronidase  extracellular, periplasmatic
   Benzoic Acid Glucuronide + Water -> benzoate + D-glucuronate + proton  (periplasm)

54. Chloramphenicol Microbiota nitroreduction
   Chloramphenicol + proton + Nicotinamide adenine dinucleotide phosphate - reduced <-> Water + Nicotinamide adenine dinucleotide phosphate + Nitrosochloramphenicol  (cytosol)
   Genes: 1073386.3.146.peg

55. S-carboxy ibuprofen beta-glucuronidase  extracellular, periplasmatic
   S-carboxy ibuprofen glucuronide + Water -> S-carboxy ibuprofen + D-glucuronate + proton  (periplasm)

56. Carbamazepine Glucuronide beta-glucuronidase  extracellular, periplasmatic
   Carbamazepine Glucuronide + Water -> Carbamazepine + D-glucuronate  (periplasm)

57. CD6168 Glucuronide beta-glucuronidase  extracellular, periplasmatic
   CD6168 Glucuronide + Water -> CD6168 + D-glucuronate + 2 proton  (periplasm)

58. Chloramphenicol 3-Glucuronide beta-glucuronidase  extracellular, periplasmatic
   Chloramphenicol 3-Glucuronide + Water -> Chloramphenicol + D-glucuronate  (periplasm)

59. Carboxycelecoxib Glucuronide beta-glucuronidase  extracellular, periplasmatic
   Carboxycelecoxib Glucuronide + Water -> Carboxycelecoxib + D-glucuronate + proton  (periplasm)

60. Celecoxib Glucuronide beta-glucuronidase  extracellular, periplasmatic
   Celecoxib Glucuronide + Water -> Celecoxib + D-glucuronate  (periplasm)

61. Clopidogrel Acyl-Beta-D-Glucuronide beta-glucuronidase  extracellular, periplasmatic
   Clopidogrel Acyl-Beta-D-Glucuronide + Water -> Clopidogrel Carboxylic Acid + D-glucuronate  (periplasm)

62. cerivastatin-M1-glucuronide beta-glucuronidase  extracellular, periplasmatic
   cerivastatin-M1-glucuronide + Water -> cerivastatin-M1 + D-glucuronate  (periplasm)

63. cerivastatin-M23-glucuronide beta-glucuronidase  extracellular, periplasmatic
   cerivastatin-M23-glucuronide + Water -> cerivastatin-M23 + D-glucuronate  (periplasm)

64. Clonazepam Microbiota nitroreduction
   Clonazepam + 3 proton + 3 Nicotinamide adenine dinucleotide phosphate - reduced <-> 7-Aminoclonazepam + 2 Water + 3 Nicotinamide adenine dinucleotide phosphate  (cytosol)
   Genes: 1073386.3.146.peg

65. Deaminated Amiodarone Glucuronide (M14) beta-glucuronidase  extracellular, periplasmatic
   Deaminated Amiodarone Glucuronide (M14) + Water -> Deaminated Amiodarone (M5) + D-glucuronate  (periplasm)

66. Diclofenac Acyl Glucuronide beta-glucuronidase  extracellular, periplasmatic
   Diclofenac Acyl Glucuronide + Water -> Diclofenac + D-glucuronate + proton  (periplasm)

67. Di-N-Desethylamiodarone Glucuronide Conjugate (DDEA_Glc) beta-glucuronidase  extracellular, periplasmatic
   Di-N-Desethylamiodarone Glucuronide Conjugate (DDEA_Glc) + Water -> Di-N-Desethylamiodarone (DDEA) + D-glucuronate  (periplasm)

68. Desmethylastemozole Glucuronide beta-glucuronidase  extracellular, periplasmatic
   Desmethylastemozole Glucuronide + Water -> Desmethylastemizole + D-glucuronate  (periplasm)

69. Cytidine Deaminase (Gemcitabine)
   Gemcitabine + Water + proton -> 2,2-Difluorodeoxyuridine + Ammonium  (cytosol)
   Genes: 1073386.3.2720.peg

70. Digoxin 16-Glucuronide beta-glucuronidase  extracellular, periplasmatic
   Digoxin 16-Glucuronide + Water -> Digoxin + D-glucuronate + proton  (periplasm)

71. Deleobuvir Glucuronide beta-glucuronidase  extracellular, periplasmatic
   Deleobuvir Glucuronide + Water -> Deleobuvir + D-glucuronate + 2 proton  (periplasm)

72. Donepezil Metabolite M11 beta-glucuronidase  extracellular, periplasmatic
   Donepezil Metabolite M11 + Water -> 6-O-Desmethyldonepezil + D-glucuronate  (periplasm)

73. Donepezil Metabolite M12 beta-glucuronidase  extracellular, periplasmatic
   Donepezil Metabolite M12 + Water -> 5-O-Desmethyl Donepezil + D-glucuronate  (periplasm)

74. Donepezil Metabolite M13 beta-glucuronidase  extracellular, periplasmatic
   Donepezil Metabolite M13 + Water -> Donepezil Metabolite M9 + D-glucuronate  (periplasm)

75. Donepezil Metabolite M14 beta-glucuronidase  extracellular, periplasmatic
   Donepezil Metabolite M14 + Water -> Donepezil Metabolite M9 + D-glucuronate  (periplasm)

76. Etravarine Dihydroxylated Glucuronide beta-glucuronidase  extracellular, periplasmatic
   Etravarine Dihydroxylated Glucuronide + Water -> Etravarine Dihydroxylated (M4, M5, M6) + D-glucuronate + proton  (periplasm)

77. Dihydroxyvoriconazole Glucuronide beta-glucuronidase  extracellular, periplasmatic
   Dihydroxyvoriconazole Glucuronide + Water -> Dihydroxyvoriconazole + D-glucuronate + proton  (periplasm)

78. Dextrorphan O-Glucuronide beta-glucuronidase  extracellular, periplasmatic
   Dextrorphan O-Glucuronide + Water -> Dextrorphan + D-glucuronate + proton  (periplasm)

79. Efavirenz Glucuronide beta-glucuronidase  extracellular, periplasmatic
   Efavirenz Glucuronide + Water -> Efavirenz + D-glucuronate + proton  (periplasm)

80. Eltrombopag Glucuronide (M2) beta-glucuronidase  extracellular, periplasmatic
   Eltrombopag Glucuronide (M2) + Water -> Eltrombopag + D-glucuronate + proton  (periplasm)

81. Eltrombopag M4 (Glucuronide Conjugate) beta-glucuronidase  extracellular, periplasmatic
   Eltrombopag M4 (Glucuronide Conjugate) + Water -> D-glucuronate + proton + Sb_Y (Intermediate Of M4)  (periplasm)

82. Estradiol-17-glucuronide beta-glucuronidase  extracellular, periplasmatic
   17beta-estradiol 3-glucosiduronic acid + Water -> Estradiol c + D-glucuronate + proton  (periplasm)

83. Estriol-16-glucuronide beta-glucuronidase  extracellular, periplasmatic
   16-Glucuronide-estriol + Water -> Estriol c + D-glucuronate + proton  (periplasm)

84. Estrone-3-glucuronide beta-glucuronidase  extracellular, periplasmatic
   estrone 3-glucosiduronic acid + Water -> Estrone cytosol + D-glucuronate + proton  (periplasm)

85. Ezetimibe Glucuronide beta-glucuronidase  extracellular, periplasmatic
   Ezetimibe Glucuronide + Water -> Ezetimibe + D-glucuronate  (periplasm)

86. fluvstatin-glucuronide beta-glucuronidase  extracellular, periplasmatic
   fluvstatin-glucuronide + Water -> fluvastatin + D-glucuronate  (periplasm)

87. des-isopropyl-dihydro-fluvastatin-tetranor-glucuronide beta-glucuronidase  extracellular, periplasmatic
   des-isopropyl-dihydro-fluvastatin-tetranor-glucuronide + Water -> des-isopropyl-dihydro-fluvastatin-tetranor + D-glucuronate  (periplasm)

88. B-Galactosidase (Lactulose), Extracellular, periplasmatic
   Water + Lactulose -> D-Fructose + D-Galactose  (periplasm)

89. Glycocholate hydrolysis by bile salt hydrolase (EC 3.5.1.24), periplasmatic
   glycocholate + Water -> Cholate + Glycine + proton  (periplasm)

90. Galantamine Glucuronide beta-glucuronidase  extracellular, periplasmatic
   Galantamine Glucuronide + Water -> D-glucuronate + Galantamine  (periplasm)

91. Gemfibrozil 1-O-Beta-Glucuronide beta-glucuronidase  extracellular, periplasmatic
   Gemfibrozil 1-O-Beta-Glucuronide + Water -> D-glucuronate + Gemfibrozil + proton  (periplasm)

92. M3 Glucuronide beta-glucuronidase  extracellular, periplasmatic
   M3 Glucuronide + Water -> D-glucuronate + Gemfibrozil M3 (Benzoic Acid Metabolite) + proton  (periplasm)

93. M2 Glucuronide beta-glucuronidase  extracellular, periplasmatic
   M2 Glucuronide + Water -> D-glucuronate + Gemfibrozil M2 (Benzyl Alcohol Metabolite) + proton  (periplasm)

94. M1 Glucuronide beta-glucuronidase  extracellular, periplasmatic
   M1 Glucuronide + Water -> D-glucuronate + Gemfibrozil M1 (4-Ring Hydroxylated Metabolite) + proton  (periplasm)

95. glucuronide-thiomethyl-acetaminophen conjugate beta-glucuronidase  extracellular, periplasmatic
   glucuronide-thiomethyl-acetaminophen conjugate + Water -> D-glucuronate + thiomethyl-conjugate-acetaminophen  (periplasm)

96. H+/K+ Gastric/Non-Gastric P-ATPase And ABC ATPase, periplasmatic, EC 3.6.3.10, 3.6.3.12
   ATP [cytosol] + Water [cytosol] + potassium [periplasm] -> ADP [cytosol] + proton [periplasm] + potassium [cytosol] + hydrogenphosphate [cytosol]

97. Hesperetin 3 7-Diglucuronide beta-glucuronidase  extracellular, periplasmatic
   Water + Hesperetin 3,7-Diglucuronide -> D-glucuronate + Hesperetin 3-O-Glucuronide (Aglycone Of Hesperidin)  (periplasm)

98. Hesperetin 3-O-Glucuronide (Aglycone Of Hesperidin) beta-glucuronidase  extracellular, periplasmatic
   Water + Hesperetin 3-O-Glucuronide (Aglycone Of Hesperidin) -> D-glucuronate + Hesperetin  (periplasm)

99. Hesperetin 3 7-Diglucuronide beta-glucuronidase  extracellular, periplasmatic
   Water + Hesperetin 3,7-Diglucuronide -> D-glucuronate + Hesperetin 7-O-Glucuronide (Aglycone Of Hesperidin)  (periplasm)

100. Hesperetin 7-O-Glucuronide (Aglycone Of Hesperidin) beta-glucuronidase  extracellular, periplasmatic
   Water + Hesperetin 7-O-Glucuronide (Aglycone Of Hesperidin) -> D-glucuronate + Hesperetin  (periplasm)

101. Hesperetin 3-O-Glucuronide 7-Sulfate beta-glucuronidase  extracellular, periplasmatic
   Water + Hesperetin 3-O-Glucuronide 7-Sulfate -> D-glucuronate + proton + Hesperetin 7-O-Sulfate  (periplasm)

102. Hesperetin 7-O-Glucuronide 3-Sulfate beta-glucuronidase  extracellular, periplasmatic
   Water + Hesperetin 7-O-Glucuronide 3-Sulfate -> D-glucuronate + proton + Hesperetin 3-O-Sulfate  (periplasm)

103. ibuprofen acyl glucuronide beta-glucuronidase  extracellular, periplasmatic
   Water + ibuprofen acyl glucuronide -> D-glucuronate + proton + ibuprofen-S  (periplasm)

104. Indomethacin Glucuronide beta-glucuronidase  extracellular, periplasmatic
   Water + Indomethacin Glucuronide -> D-glucuronate + proton + Indomethacin  (periplasm)

105. Indanyl Glucuronide M1 beta-glucuronidase  extracellular, periplasmatic
   Water + Indanyl Glucuronide M1 -> D-glucuronate + proton + Indinavir  (periplasm)

106. Isosorbide 5-Mononitrate 2-Beta-D-Glucuronide beta-glucuronidase  extracellular, periplasmatic
   Water + Isosorbide 5-Mononitrate 2-Beta-D-Glucuronide -> D-glucuronate + Isosorbide 5-Mononitrate  (periplasm)

107. Beta-2-1 fructan degradation, extracellular, periplasmatic
   2 Water + Kestose (2 fru, 1 glc inulin-type fructo-oligosaccharide) -> 2 D-Fructose + D-glucose  (periplasm)

108. Beta-2-1 fructan degradation, extracellular, periplasmatic
   4 Water + Kestopentaose (4 fru, 1 glc inulin-type fructo-oligosaccharide) -> 4 D-Fructose + D-glucose  (periplasm)

109. Beta-2-1 fructan degradation, extracellular, periplasmatic
   3 Water + Kestotetraose (3 fru, 1 glc inulin-type fructo-oligosaccharide) -> 3 D-Fructose + D-glucose  (periplasm)

110. Ketoprofen Glucuronide beta-glucuronidase  extracellular, periplasmatic
   Water + Ketoprofen Glucuronide -> D-glucuronate + proton + Ketoprofen (2-(3-Benzoylphenyl)Propionic Acid)  (periplasm)

111. Losartan-N1-glucuronide beta-glucuronidase  extracellular, periplasmatic
   Water + Losartan-N1-glucuronide -> D-glucuronate + proton + Losartan  (periplasm)

112. Losartan-M4 (glucuronide derivative) beta-glucuronidase  extracellular, periplasmatic
   Water + Losartan-M4 (glucuronide derivative) -> D-glucuronate + proton + Losartan-E3174/ losartan-M6  (periplasm)

113. Losartan-N2-glucuronide / Losartan-M7 beta-glucuronidase  extracellular, periplasmatic
   Water + Losartan-N2-glucuronide / Losartan-M7 -> D-glucuronate + proton + Losartan  (periplasm)

114. Midazolam-glucuronide beta-glucuronidase  extracellular, periplasmatic
   Water + Midazolam-Glucuronide -> D-glucuronate + Midazolam  (periplasm)

115. Midazolam Glucuronide beta-glucuronidase  extracellular, periplasmatic
   Water + Midazolam Glucuronide -> D-glucuronate + Midazolam  (periplasm)

116. Misonidazole Glucuronide beta-glucuronidase  extracellular, periplasmatic
   Water + Misonidazole Glucuronide -> D-glucuronate + Misonidazole  (periplasm)

117. Morphine 3-Glucuronide beta-glucuronidase  extracellular, periplasmatic
   Water + Morphine 3-Glucuronide -> D-glucuronate + proton + Morphine  (periplasm)

118. Morphine 6-Glucuronide beta-glucuronidase  extracellular, periplasmatic
   Water + Morphine 6-Glucuronide -> D-glucuronate + proton + Morphine  (periplasm)

119. Metronidazole Beta-D-Glucuronide beta-glucuronidase  extracellular, periplasmatic
   Water + Metronidazole Beta-D-Glucuronide -> D-glucuronate + Metronidazole  (periplasm)

120. Nisoldipine (M5) Glucuronide beta-glucuronidase  extracellular, periplasmatic
   Water + Nisoldipine (M5) Glucuronide -> D-glucuronate + proton + Nisoldipine (M5)  (periplasm)

121. Norverapamil Glucuronide beta-glucuronidase  extracellular, periplasmatic
   Water + proton + Norverapamil Glucuronide -> D-glucuronate + Norverapamil  (periplasm)

122. Nitrazepam Microbiota nitroreduction
   3 proton + 3 Nicotinamide adenine dinucleotide phosphate - reduced + Nitrazepam, Benzalin, Neozepam <-> 7-Amino Nitrozepam + 2 Water + 3 Nicotinamide adenine dinucleotide phosphate  (cytosol)
   Genes: 1073386.3.146.peg

123. N-Hydroxylated Phenacetin Glucuronide beta-glucuronidase  extracellular, periplasmatic
   N-Hydroxylated Phenacetin Glucuronide + Water -> N-Hydroxylated Phenacetin + D-glucuronate  (periplasm)

124. O-Desmethylepigalantamine Glucuronide beta-glucuronidase  extracellular, periplasmatic
   Water + O-Desmethylepigalantamine Glucuronide -> D-glucuronate + O-Desmethylepigalantamine  (periplasm)

125. O-Desmethylgalantamine Glucuronide beta-glucuronidase  extracellular, periplasmatic
   Water + O-Desmethylgalantamine Glucuronide -> D-glucuronate + O-Desmethylgalantamine  (periplasm)

126. Etravarine Monohydroxylated Glucuronide (M7) beta-glucuronidase  extracellular, periplasmatic
   Water + Etravarine Monohydroxylated Glucuronide (M7) -> D-glucuronate + proton + Etravarine Monohydroxylated (M1, M2, M3)  (periplasm)

127. Phenobarbital O-Glucuronide beta-glucuronidase  extracellular, periplasmatic
   Water + Phenobarbital O-Glucuronide -> D-glucuronate + P-Hydroxyphenobarbital  (periplasm)

128. 3-(3-hydroxyphenyl)propionate glucuronide beta-glucuronidase  extracellular, periplasmatic
   Water + 3-(3-Hydroxyphenyl)Propionate Glucuronide -> D-glucuronate + p-hydroxyphenylpropionic acid  (periplasm)

129. Phenacetin Glucuronide beta-glucuronidase  extracellular, periplasmatic
   Water + Phenacetin Glucuronide -> N-Hydroxylated Phenacetin + D-glucuronate  (periplasm)

130. Probenecid Acyl Beta-D-Glucuronide beta-glucuronidase  extracellular, periplasmatic
   Water + Probenecid Acyl Beta-D-Glucuronide -> D-glucuronate + proton + Probenecid  (periplasm)

131. Prontosil Glucuronide beta-glucuronidase  extracellular, periplasmatic
   Water + Prontosil Glucuronide -> D-glucuronate + Prontosil  (periplasm)

132. Propranolol Glucuronide beta-glucuronidase  extracellular, periplasmatic
   Water + Propranolol Glucuronide -> D-glucuronate + Propranolol  (periplasm)

133. Paroxetine Mii Glucuronide beta-glucuronidase  extracellular, periplasmatic
   Water + Paroxetine Mii Glucuronide -> D-glucuronate + proton + Paroxetine Mii  (periplasm)

134. Paroxetine Mi Glucuronide beta-glucuronidase  extracellular, periplasmatic
   Water + Paroxetine Mi Glucuronide -> D-glucuronate + proton + Paroxetine Mi  (periplasm)

135. pitavastatin-glucuronide beta-glucuronidase  extracellular, periplasmatic
   2 Water + pitavastatin-glucuronide -> 2 D-glucuronate + 2 proton + pitavastatin  (periplasm)

136. pravastatin glucuronide beta-glucuronidase  extracellular, periplasmatic
   Water + pravastatin glucuronide -> D-glucuronate + pravastatin  (periplasm)

137. Pyrimidine-Nucleoside Phosphorylase (Brivudine)
   2 Brivudine + O2 + 2 hydrogenphosphate -> 2 (E)-5-(2-Bromovinyl)Uracil + 2 alpha-D-Ribose 1-phosphate  (cytosol)
   Genes: 1073386.3.1727_17.peg

138. Pyrimidine-Nucleoside Phosphorylase (Sorivudine)
   hydrogenphosphate + Sorivudine -> (E)-5-(2-Bromovinyl)Uracil + alpha-D-Ribose 1-phosphate  (cytosol)
   Genes: 1073386.3.1727_17.peg

139. Lactam N-Glucuronide Of R406 beta-glucuronidase  extracellular, periplasmatic
   Water + Lactam N-Glucuronide Of R406 -> D-glucuronate + proton + R406  (periplasm)

140. Glucuronide R529 beta-glucuronidase  extracellular, periplasmatic
   Water + Glucuronide R529 -> D-glucuronate + proton + R529  (periplasm)

141. Regorafenib-glucuronide beta-glucuronidase  extracellular, periplasmatic
   Water + regorafenib-N-ß-glucuronide -> D-glucuronate + proton + Regorafenib  (periplasm)

142. Repaglinide Acyl-Beta-D-Glucuronide beta-glucuronidase  extracellular, periplasmatic
   Water + Repaglinide Acyl-Beta-D-Glucuronide -> D-glucuronate + proton + Repaglinide  (periplasm)

143. SKF 104557 Carbamyl Glucuronide beta-glucuronidase  extracellular, periplasmatic
   Water + SKF 104557 Carbamyl Glucuronide -> Carbon dioxide + D-glucuronate + proton + SKF 104557 (N-Despropyl Ropinirole)  (periplasm)

144. SKF 96990 Glucuronide beta-glucuronidase  extracellular, periplasmatic
   Water + SKF 96990 Glucuronide -> D-glucuronate + SKF 96990  (periplasm)

145. SKF 89124 Glucuronide beta-glucuronidase  extracellular, periplasmatic
   Water + SKF 89124 Glucuronide -> D-glucuronate + Hydroxy Ropinirole  (periplasm)

146. rosuvastatin-glucuronide beta-glucuronidase  extracellular, periplasmatic
   2 Water + rosuvastatin-glucuronide -> 2 D-glucuronate + 2 proton + rosuvastatin  (periplasm)

147. R-6-Hydroxywarfarin Glucuronate beta-glucuronidase  extracellular, periplasmatic
   R-6-Hydroxywarfarin Glucuronate + Water -> R-6-Hydroxywarfarin + D-glucuronate + 2 proton  (periplasm)

148. R-7-Hydroxy Warfarin Glucuronate beta-glucuronidase  extracellular, periplasmatic
   R-7-Hydroxy Warfarin Glucuronate + Water -> R-7-Hydroxywarfarin + D-glucuronate + 2 proton  (periplasm)

149. R-8-Hydroxywarfarin Glucuronate beta-glucuronidase  extracellular, periplasmatic
   R-8-Hydroxywarfarin Glucuronate + Water -> R-8-Hydroxywarfarin + D-glucuronate + 2 proton  (periplasm)

150. SCH 488128 beta-glucuronidase  extracellular, periplasmatic
   Water + SCH 488128 -> Ezetimibe + D-glucuronate  (periplasm)

151. SCH 57871 Glucuronide beta-glucuronidase  extracellular, periplasmatic
   Water + SCH 57871 Glucuronide -> D-glucuronate + SCH 57871  (periplasm)

152. Nw 1689 Acyl Glucuronide beta-glucuronidase  extracellular, periplasmatic
   Water + Nw 1689 Acyl Glucuronide -> D-glucuronate + proton + Nw 1689 (N-Dealkylated Safinamide)  (periplasm)

153. Sulfathiazole Glucuronide beta-glucuronidase  extracellular, periplasmatic
   Water + Sulfathiazole Glucuronide -> D-glucuronate + Sulfathiazole  (periplasm)

154. simvastatin-acyl-glucuronide beta-glucuronidase  extracellular, periplasmatic
   Water + simvastatin-acyl-glucuronide -> D-glucuronate + proton + simvastatin dihydroxy acid form  (periplasm)

155. 2-Sulfamoylacetylphenol Glucuronide beta-glucuronidase  extracellular, periplasmatic
   Water + 2-Sulfamoylacetylphenol Glucuronide -> D-glucuronate + proton + 2-Sulfamoylacetylphenol  (periplasm)

156. SN38 glucuronide beta-glucuronidase  extracellular, periplasmatic
   Water + SN38 glucuronide -> D-glucuronate + proton + SN-38  (periplasm)

157. Sulfinpyrazone Glucuronide beta-glucuronidase  extracellular, periplasmatic
   Water + Sulfinpyrazone Glucuronide -> D-glucuronate + Sulfinpyrazone  (periplasm)

158. Sulfinpyrazone Sulfone Glucuronide beta-glucuronidase  extracellular, periplasmatic
   Water + Sulfinpyrazone Sulfone Glucuronide -> D-glucuronate + Sulfinpyrazone Sulfone  (periplasm)

159. Sitagliptin M3 (Ether Glucuronide Conjugate Of A Hydroxylated Derivative) beta-glucuronidase  extracellular, periplasmatic
   Water + Sitagliptin M3 (Ether Glucuronide Conjugate Of A Hydroxylated Derivative) -> D-glucuronate + Sitagliptin  (periplasm)

160. Sitagliptin M4 (N-Carbomyl Glucuronide Conjugate) beta-glucuronidase  extracellular, periplasmatic
   Water + proton + Sitagliptin M4 (N-Carbomyl Glucuronide Conjugate) -> Carbon dioxide + D-glucuronate + Sitagliptin  (periplasm)

161. S-4-Hydroxywarfarin Glucuronate beta-glucuronidase  extracellular, periplasmatic
   S-4-Hydroxywarfarin Glucuronate + Water -> S-4-Hydroxywarfarin + D-glucuronate + 2 proton  (periplasm)

162. S-6-Hydroxywarfarin Glucuronate beta-glucuronidase  extracellular, periplasmatic
   S-6-Hydroxywarfarin Glucuronate + Water -> S-6-Hydroxywarfarin + D-glucuronate + 2 proton  (periplasm)

163. N-(2-Methyl-3-Chlorophenyl)-Anthranilic Acid beta-glucuronidase  extracellular, periplasmatic
   Water + N-(2-Methyl-3-Chlorophenyl)-Anthranilic Acid -> D-glucuronate + proton + Tolfenamic Acid  (periplasm)

164. Troglitazone Glucuronide beta-glucuronidase  extracellular, periplasmatic
   Water + Troglitazone Glucuronide -> D-glucuronate + Troglitazone  (periplasm)

165. N-(2-Hydroxymethyl-3-Chlorophenyl)-Anthranilic Acid beta-glucuronidase  extracellular, periplasmatic
   Water + N-(2-Hydroxymethyl-3-Chlorophenyl)-Anthranilic Acid -> D-glucuronate + proton + Tolfenamic Acid 2  (periplasm)

166. N-(2-Hydroxymethyl-3-Chloro-4-Hydroxyphenyl)-Anthranilic Acid beta-glucuronidase  extracellular, periplasmatic
   Water + N-(2-Hydroxymethyl-3-Chloro-4-Hydroxyphenyl)-Anthranilic Acid -> D-glucuronate + proton + Tolfenamic Acid 2A  (periplasm)

167. N-(2-Formyl-3-Chlorophenyl) Anthranilic Acid beta-glucuronidase  extracellular, periplasmatic
   Water + N-(2-Formyl-3-Chlorophenyl) Anthranilic Acid -> D-glucuronate + proton + Tolfenamic Acid 3  (periplasm)

168. Tolfenamic Acid M4A beta-glucuronidase  extracellular, periplasmatic
   Water + Tolfenamic Acid M4A -> D-glucuronate + proton + Tolfenamic Acid 1A  (periplasm)

169. N-(2-Methyl-3- Chloro-4-Hydroxyphenyl)-Anthranilic Acid beta-glucuronidase  extracellular, periplasmatic
   Water + N-(2-Methyl-3- Chloro-4-Hydroxyphenyl)-Anthranilic Acid -> D-glucuronate + proton + Tolfenamic Acid 1A  (periplasm)

170. Tolfenamic Acid M5A beta-glucuronidase  extracellular, periplasmatic
   Water + Tolfenamic Acid M5A -> D-glucuronate + Tolfenamic Acid 1B  (periplasm)

171. Tolfenamic Acid M5B beta-glucuronidase  extracellular, periplasmatic
   Water + Tolfenamic Acid M5B -> D-glucuronate + N-(2-Methyl-3-Chloro-5-Hydroxyphenyl)-Anthranilic Acid  (periplasm)

172. N-(2-Methyl-3-Chloro-5-Hydroxyphenyl)-Anthranilic Acid beta-glucuronidase  extracellular, periplasmatic
   Water + N-(2-Methyl-3-Chloro-5-Hydroxyphenyl)-Anthranilic Acid -> D-glucuronate + proton + Tolfenamic Acid 1B  (periplasm)

173. N-(2-Carboxy-3-Chlorophenyl)-Anthranilic Acid beta-glucuronidase  extracellular, periplasmatic
   Water + N-(2-Carboxy-3-Chlorophenyl)-Anthranilic Acid -> D-glucuronate + proton + Tolfenamic Acid 4  (periplasm)

174. N-(2-Methyl-3-Chloro-4-Metoxyphenyl)-Anthranilic Acid beta-glucuronidase  extracellular, periplasmatic
   Water + N-(2-Methyl-3-Chloro-4-Metoxyphenyl)-Anthranilic Acid -> D-glucuronate + proton + Tolfenamic Acid 1X  (periplasm)

175. Telmisartan Glucuronide beta-glucuronidase  extracellular, periplasmatic
   Water + Telmisartan Glucuronide -> D-glucuronate + proton + Telmisartan  (periplasm)

176. Tolcapone N-Acetyl Amino Glucuronide beta-glucuronidase  extracellular, periplasmatic
   Water + Tolcapone N-Acetyl Amino Glucuronide -> D-glucuronate + Tolcapone N-Acetyl Amino Metabolite  (periplasm)

177. Tolcapone Amine Glucuronide beta-glucuronidase  extracellular, periplasmatic
   Water + Tolcapone Amine Glucuronide -> D-glucuronate + Tolcapone Amine Derivative  (periplasm)

178. Tolcapone 3-Beta-D-Glucuronide beta-glucuronidase  extracellular, periplasmatic
   Water + Tolcapone 3-Beta-D-Glucuronide -> D-glucuronate + Tolcapone  (periplasm)

179. Tempol 1-O-Glucuronide And 4-O-Glucoside beta-glucuronidase  extracellular, periplasmatic
   Water + Tempol 1-O-Glucuronide And 4-O-Glucoside -> D-glucuronate + proton + Tempol 4-O-Glucoside  (periplasm)

180. Tempol 4-O-Glucuronide beta-glucuronidase  extracellular, periplasmatic
   Water + Tempol 4-O-Glucuronide -> D-glucuronate + proton + Tempol Hydroxylamine  (periplasm)

181. thiomethyl-sulphoxide-acetaminophen-glucuronide beta-glucuronidase  extracellular, periplasmatic
   Water + thiomethyl-sulphoxide-acetaminophen-glucuronide -> D-glucuronate + thiomethyl-sulphoxide-conjugate-acetaminophen  (periplasm)

182. Eltrombopag M3 (Glucuronide Conjugate) beta-glucuronidase  extracellular, periplasmatic
   2 S-Adenosyl-L-homocysteine [cytosol] + Eltrombopag M3 (Glucuronide Conjugate) [periplasm] + 4 proton [cytosol] + 2 Nicotinamide adenine dinucleotide - reduced [cytosol] -> 2 S-Adenosyl-L-methionine [cytosol] + D-glucuronate [periplasm] + 2 Nicotinamide adenine dinucleotide [cytosol] + Sb-611855 (Intermediate Of M3) [periplasm]

183. glucuronide-conjugate of 3-methoxy-acetaminophen beta-glucuronidase  extracellular, periplasmatic
   S-Adenosyl-L-methionine [cytosol] + glucuronide-conjugate of 3-methoxy-acetaminophen [periplasm] + Water [periplasm] -> 3-methoxy-acetaminophen [periplasm] + S-Adenosyl-L-homocysteine [cytosol] + D-glucuronate [periplasm] + proton [periplasm]

Genes: 1073386.3.146.peg, 1073386.3.2720.peg, 1073386.3.1727_17.peg